One subsystem of AGORA2 Clostridioides difficile QCD 63q42, a genome-scale metabolic model of Clostridioides difficile QCD 63q42, version 2.01: 13 reactions and 20 genes.

1. 3,4-Dihydroxy-2-butanone-4-phosphate synthase, EC 4.1.99.12
   D-ribulose 5-phosphate(2-) → 3,4-dihydroxy-2-butanone 4-phosphate + Formate + H+  (cytosol)
   Genes: 479831.4.949_6.peg
   MetaNetX MNXR26412

2. riboflavin synthase, EC 2.5.1.9
   4-(1-D-Ribitylamino)-5-aminouracil + 3,4-dihydroxy-2-butanone 4-phosphate → 6,7-Dimethyl-8-(1-D-ribityl)lumazine + 2 H2O + phosphate  (cytosol)
   Genes: 479831.4.948_8.peg
   MetaNetX MNXR82301

3. riboflavin synthase, EC 2.5.1.9
   2 6,7-Dimethyl-8-(1-D-ribityl)lumazine → 4-(1-D-Ribitylamino)-5-aminouracil + Riboflavin  (cytosol)
   Genes: 479831.4.950_10.peg
   MetaNetX MNXR84099

4. Riboflavin Kinase, EC 2.7.1.26
   ATP + Riboflavin → ADP + FMN + H+  (cytosol)
   Genes: 479831.4.473_17_19.peg
   KEGG R00549; MetaNetX MNXR103429

5. FMN Adenylyltransferase, EC 2.7.7.2
   ATP + FMN + H+ → FAD + Diphosphate  (cytosol)
   Genes: 479831.4.473_17_19.peg
   Rhea 17240; KEGG R00161; MetaNetX MNXR95501

6. FMN reductase, EC 1.5.1.29
   FMN + H+ + NADH → Reduced FMN + NAD+  (cytosol)
   Genes: KNZ77_RS15825 or WP_003435738.1 or KNZ77_RS08240 or WP_009897014.1
   MetaNetX MNXR69003

7. diaminohydroxyphosphoribosylaminopryrimidine deaminase (25drapp), EC 3.5.4.26
   2,5-Diamino-6-(ribosylamino)-4-(3H)-pyrimidinone 5-phosphate + H2O + H+ → 5-Amino-6-(5-phosphoribosylamino)uracil + Ammonium  (cytosol)
   Genes: 479831.4.951_2_5.peg

8. 5-amino-6-(5-phosphoribosylamino)uracil reductase, EC 1.1.1.193
   5-Amino-6-(5-phosphoribosylamino)uracil + H+ + NADPH → 5-Amino-6-(5-phosphoribitylamino)uracil + NADP+  (cytosol)
   Genes: 479831.4.951_2_5.peg
   MetaNetX MNXR745

9. pyrimidine phosphatase, EC 3.1.3.-
   5-Amino-6-(5-phosphoribitylamino)uracil + H2O → 4-(1-D-Ribitylamino)-5-aminouracil + phosphate  (cytosol)
   MetaNetX MNXR4352

10. GTP cyclohydrolase II, EC 3.5.4.25
   GTP + 3 H2O → 2,5-Diamino-6-hydroxy-4-(5-phosphoribosylamino)-pyrimidine + Formate + 2 H+ + Diphosphate  (cytosol)
   Genes: 479831.4.949_6.peg
   MetaNetX MNXR2835

11. diaminohydroxyphosphoribosylaminopyrimidine deaminase, EC 3.5.4.26
   2,5-Diamino-6-hydroxy-4-(5-phosphoribosylamino)-pyrimidine + H2O + H+ → 5-Amino-6-(5-phosphoribosylamino)uracil + Ammonium  (cytosol)
   Genes: (QAB_RS0210750 and QAB_RS0210750) or (QAB_RS0210555 or WP_009896806.1 or QAB_RS0218220 or QAB_RS0212690)
   MetaNetX MNXR82287

12. GTP diphosphokinase, EC 2.7.6.5
   ATP + GTP → AMP + Guanosine 3-diphosphate 5-triphosphate + H+  (cytosol)
   Genes: QAB_RS0216185 or (KNZ77_RS13570 or QAB_RS0204190 or KNZ77_RS08415 or KNZ77_RS02330)
   MetaNetX MNXR69192

13. 5-Nucleotidase (dTMP), EC 3.1.3.35, 3.1.3.5, 3.1.3.89
   H2O + NMN → phosphate + N-Ribosylnicotinamide  (cytosol)
   Genes: QAB_RS0215100
   MetaNetX MNXR15016

Genes: 479831.4.951_2_5.peg, 479831.4.949_6.peg, QAB_RS0210750, QAB_RS0210555, WP_009896806.1, QAB_RS0218220, QAB_RS0212690, 479831.4.473_17_19.peg, KNZ77_RS15825, WP_003435738.1, KNZ77_RS08240, WP_009897014.1, QAB_RS0216185, KNZ77_RS13570, QAB_RS0204190, KNZ77_RS08415, KNZ77_RS02330, QAB_RS0215100, 479831.4.948_8.peg, 479831.4.950_10.peg

Subsystem: Vitamin B2 metabolism